One subsystem of Methylocystis_sp (SergioBordel/ModelsMethanotrophs), a genome-scale metabolic model of an organism or community that the file does not name: 6 reactions and 1 gene.
The model file names no subsystems; reactions are grouped by the subsystem or pathway that their identifiers have in BiGG, VMH, KEGG or MetaCyc, so a group may be only a fragment of its pathway.

- 4-Coumaroyl-CoA + Pelargonin <-> CoA + Pelargonidin 3-O-beta-D-glucoside 5-O-(6-coumaroyl-beta-D-glucoside) in the cytosol_0. hydroxycinnamoyl CoA anthocyanidin 3 5 diglucoside 5 O glucoside 6 O hydroxycinnamoyltransferase (EC 2.3.1.153), encoded by 6666666.293523.peg.1139.
- Caffeoyl-CoA + Cyanin <-> CoA + Cyanidin 3-glucoside 5-caffeoylglucoside in the cytosol_0. hydroxycinnamoyl CoA anthocyanidin 3 5 diglucoside 5 O glucoside 6 O hydroxycinnamoyltransferase (EC 2.3.1.153), encoded by 6666666.293523.peg.1139.
- Caffeoyl-CoA + Delphin <-> CoA + Delphinidin 3-glucoside 5-caffoyl-glucoside in the cytosol_0. hydroxycinnamoyl CoA anthocyanidin 3 5 diglucoside 5 O glucoside 6 O hydroxycinnamoyltransferase (EC 2.3.1.153), encoded by 6666666.293523.peg.1139.
- 4-Coumaroyl-CoA + Delphin <-> CoA + Delphinidin 3-O-beta-D-glucoside 5-O-(6-coumaroyl-beta-D-glucoside) in the cytosol_0. hydroxycinnamoyl CoA anthocyanidin 3 5 diglucoside 5 O glucoside 6 O hydroxycinnamoyltransferase (EC 2.3.1.153), encoded by 6666666.293523.peg.1139.
- Caffeoyl-CoA + Pelargonin <-> CoA + Pelargonidin 3-glucoside 5-caffeoylglucoside in the cytosol_0. hydroxycinnamoyl CoA anthocyanidin 3 5 diglucoside 5 O glucoside 6 O hydroxycinnamoyltransferase (EC 2.3.1.153), encoded by 6666666.293523.peg.1139.
- 4-Coumaroyl-CoA + Cyanin <-> CoA + Cyanidin 3-O-beta-D-glucoside 5-O-(6-coumaroyl-beta-D-glucoside) in the cytosol_0. hydroxycinnamoyl CoA anthocyanidin 3 5 diglucoside 5 O glucoside 6 O hydroxycinnamoyltransferase (EC 2.3.1.153), encoded by 6666666.293523.peg.1139.

Subsystem: Anthocyanin biosynthesis